Reactions with no subsystem in Chlorobium phaeobacteroides DSM 266 (part 1 of 2)
Subsystem of KBase model GCF_000015125.1, a genome-scale metabolic model of Chlorobium phaeobacteroides DSM 266. It holds 213 reactions and 165 genes.

reaction | equation | compartment | EC | gene rule | PMID
FACOAL160(ISO) | ATP + CoA + fa6 => PPi + AMP + fa6coa | cytosol | 6.2.1.3 | CPHA266_RS13405 and CPHA266_RS07830 and CPHA266_RS02845 | -
isohexadecanoyl-1-acylglycerol-3-phosphate O-acyltransferase | fa6coa + 1-isohexadecanoyl-sn-glycerol 3-phosphate => CoA + H+ + 1,2-diisohexadecanoyl-sn-glycerol 3-phosphate | cytosol | 2.3.1.51 | CPHA266_RS13205 and CPHA266_RS05365 | -
isohexadecanoyl-phosphatidate cytidylyltransferase | CTP + 1,2-diisohexadecanoyl-sn-glycerol 3-phosphate <=> PPi + H+ + CDP-1,2-diisohexadecanoylglycerol | cytosol | 2.7.7.41 | CPHA266_RS01865 | -
isohexadecanoyl-CDPdiacylglycerol-serine O-phosphatidyltransferase | L-Serine + CDP-1,2-diisohexadecanoylglycerol => CMP + 2 H+ + Diisohexadecanoylphosphatidylserine | cytosol | 2.7.8.8 | CPHA266_RS08590 | -
isohexadecanoyl-phosphatidylserine decarboxylase | 2 H+ + Diisohexadecanoylphosphatidylserine <=> CO2 + Diisohexadecanoylphosphatidylethanolamine | cytosol | 4.1.1.65 | CPHA266_RS03005 | -
isohexadecanoyl-CDPdiacylglycerol:sn-glycerol-3-phosphate 3-phosphatidyltransferase | Glycerol-3-phosphate + CDP-1,2-diisohexadecanoylglycerol <=> CMP + Diisohexadecanoylphosphatidylglycerophosphate | cytosol | 2.7.8.5 | CPHA266_RS02815 and CPHA266_RS03485 | -
isohexadecanoyl-Phosphatidylglycerophosphate phosphohydrolase | H2O + Diisohexadecanoylphosphatidylglycerophosphate => Phosphate + H+ + Diisohexadecanoylphosphatidylglycerol | cytosol | 3.1.3.27 | CPHA266_RS03490 or CPHA266_RS03600 | -
isohexadecanoyl-glycerol-3-phosphate O-acyltransferase | Glycerol-3-phosphate + fa6coa => CoA + 1-isohexadecanoyl-sn-glycerol 3-phosphate | cytosol | 2.3.1.15 | CPHA266_RS12895 and CPHA266_RS13370 | -
14-methyl-pentadecanoyl-ACP:[acyl-carrier-protein] transferase | CoA + 2 H+ + 14-methyl-pentadecanoyl-ACP <=> fa6coa + ACP | cytosol | 2.3.1.0 | CPHA266_RS12905 | -
[Acyl-carrier-protein] acetyltransferase | CoA + Myristoyl-ACP <=> Myristoyl-CoA + ACP | cytosol | - | CPHA266_RS12905 | -
myristoyl-glycerol-3-phosphate O-acyltransferase | Glycerol-3-phosphate + Myristoyl-CoA => CoA + 1-tetradecanoyl-sn-glycerol 3-phosphate | cytosol | 2.3.1.15 | CPHA266_RS12895 and CPHA266_RS13370 | -
myristoyl-1-acylglycerol-3-phosphate O-acyltransferase | H+ + Myristoyl-CoA + 1-tetradecanoyl-sn-glycerol 3-phosphate => CoA + 1,2-ditetradecanoyl-sn-glycerol 3-phosphate | cytosol | 2.3.1.51 | CPHA266_RS13205 and CPHA266_RS05365 | -
stearyl-ACP:[acyl-carrier-protein] transferase | CoA + H+ + Octodecanoyl-ACP <=> strcoa + ACP | cytosol | 2.3.1.3 | CPHA266_RS12905 | -
stearoyl-1-acylglycerol-3-phosphate O-acyltransferase | H+ + strcoa + 1-octadecanoyl-sn-glycerol 3-phosphate => CoA + 1,2-dioctadecanoyl-sn-glycerol 3-phosphate | cytosol | 2.3.1.51 | CPHA266_RS13205 and CPHA266_RS05365 | -
13-methyl-tetra-decanoyl-ACP:[acyl-carrier-protein] transferase | CoA + 2 H+ + 13-methyl-tetra-decanoyl-ACP <=> fa3coa + ACP | cytosol | 2.3.1.0 | CPHA266_RS12905 | -
isopentadecanoyl-glycerol-3-phosphate O-acyltransferase | Glycerol-3-phosphate + fa3coa => CoA + 1-isopentadecanoyl-sn-glycerol 3-phosphate | cytosol | 2.3.1.15 | CPHA266_RS12895 and CPHA266_RS13370 | -
isopentadecanoyl-1-acylglycerol-3-phosphate O-acyltransferase | fa3coa + 1-isopentadecanoyl-sn-glycerol 3-phosphate => CoA + H+ + 1,2-diisopentadecanoyl-sn-glycerol 3-phosphate | cytosol | 2.3.1.51 | CPHA266_RS13205 and CPHA266_RS05365 | -
isopentadecanoyl-phosphatidate cytidylyltransferase | CTP + 1,2-diisopentadecanoyl-sn-glycerol 3-phosphate <=> PPi + H+ + CDP-1,2-diisopentadecanoylglycerol | cytosol | 2.7.7.41 | CPHA266_RS01865 | -
isopentadecanoyl-CDPdiacylglycerol:sn-glycerol-3-phosphate 3-phosphatidyltransferase | Glycerol-3-phosphate + CDP-1,2-diisopentadecanoylglycerol <=> CMP + Diisopentadecanoylphosphatidylglycerophosphate | cytosol | 2.7.8.5 | CPHA266_RS02815 and CPHA266_RS03485 | -
isopentadecanoyl-Phosphatidylglycerophosphate phosphohydrolase | H2O + Diisopentadecanoylphosphatidylglycerophosphate => Phosphate + H+ + Diisopentadecanoylphosphatidylglycerol | cytosol | 3.1.3.27 | CPHA266_RS03490 or CPHA266_RS03600 | -
isopentadecanoyl-CDPdiacylglycerol-serine O-phosphatidyltransferase | L-Serine + CDP-1,2-diisopentadecanoylglycerol => CMP + 2 H+ + Diisopentadecanoylphosphatidylserine | cytosol | 2.7.8.8 | CPHA266_RS08590 | -
isopentadecanoyl-phosphatidylserine decarboxylase | 2 H+ + Diisopentadecanoylphosphatidylserine <=> CO2 + Diisopentadecanoylphosphatidylethanolamine | cytosol | 4.1.1.65 | CPHA266_RS03005 | -
2-methylbutanoyl-CoA:[acyl-carrier-protein] transferase | 2-Methylbutyryl-CoA + ACP <=> CoA + H+ + 2-methylbutyryl-ACP | cytosol | 2.3.1.0 | CPHA266_RS12905 | -
4-methyl-3-oxo-hexanoyl-ACP:malonyl-[acyl-carrier-protein] C-acyltransferase (decarboxylating) | Malonyl-acyl-carrierprotein- + 2-methylbutyryl-ACP => CO2 + ACP + 4-methyl-3-oxo-hexanoyl-ACP | cytosol | 2.3.1.0 | CPHA266_RS12900 and CPHA266_RS05700 and CPHA266_RS12920 | -
2-methylpropionyl-CoA:[acyl-carrier-protein] transferase | Isobutyryl-CoA + ACP <=> CoA + H+ + isobutyryl-ACP | cytosol | 2.3.1.0 | CPHA266_RS12905 | -
2-methylpropionyl-ACP:malonyl-[acyl-carrier-protein] C-acyltransferase (decarboxylating) | Malonyl-acyl-carrierprotein- + isobutyryl-ACP => CO2 + ACP + 4-methyl-3-oxo-pentanoyl-ACP | cytosol | 2.3.1.0 | CPHA266_RS12900 and CPHA266_RS05700 and CPHA266_RS12920 | -
14-methyl-hexa-decanoyl-ACP:[acyl-carrier-protein] transferase | CoA + 2 H+ + 14-methyl-hexa-decanoyl-ACP <=> fa12coa + ACP | cytosol | 2.3.1.0 | CPHA266_RS12905 | -
anteisoheptadecanoyl-1-acylglycerol-3-phosphate O-acyltransferase | fa12coa + 1-anteisoheptadecanoyl-sn-glycerol 3-phosphate => CoA + H+ + 1,2-dianteisoheptadecanoyl-sn-glycerol 3-phosphate | cytosol | 2.3.1.51 | CPHA266_RS13205 and CPHA266_RS05365 | -
anteisoheptadecanoyl-phosphatidate cytidylyltransferase | CTP + 1,2-dianteisoheptadecanoyl-sn-glycerol 3-phosphate <=> PPi + H+ + CDP-1,2-dianteisoheptadecanoylglycerol | cytosol | 2.7.7.41 | CPHA266_RS01865 | -
anteisoheptadecanoyl-CDPdiacylglycerol-serine O-phosphatidyltransferase | L-Serine + CDP-1,2-dianteisoheptadecanoylglycerol => CMP + 2 H+ + Dianteisoheptadecanoylphosphatidylserine | cytosol | 2.7.8.8 | CPHA266_RS08590 | -
anteisoheptadecanoyl-phosphatidylserine decarboxylase | 2 H+ + Dianteisoheptadecanoylphosphatidylserine <=> CO2 + Dianteisoheptadecanoylphosphatidylethanolamine | cytosol | 4.1.1.65 | CPHA266_RS03005 | -
GramNegativeBiomass auto biomass | 35.5403 H2O + 40.1102 ATP + 0.00309647 NAD + 0.00309647 NADP + 0.00309647 CoA + 0.00309647 FAD + 0.00309647 Pyridoxal phosphate + 0.00309647 S-Adenosyl-L-methionine + 0.219088 L-Glutamate + 0.00309647 Heme + 0.00309647 Mn2+ + 0.50987 Glycine + 0.00309647 Zn2+ + 0.427934 L-Alanine + 0.135407 GTP + 0.285438 L-Lysine + 0.200831 L-Aspartate + 0.00309647 GSH + 0.00309647 Sulfate + 0.246697 L-Arginine + 0.0841036 CTP + 0.219088 L-Glutamine + 0.179456 L-Serine + 0.00309647 TPP + 0.00309647 Cu2+ + 0.127801 L-Methionine + 0.0908319 UTP + 0.00309647 Ca2+ + 0.0472019 L-Tryptophan + 0.154519 L-Phenylalanine + 0.120677 L-Tyrosine + 0.0761465 L-Cysteine + 0.00309647 Tetrahydrofolate + 0.00309647 Cl- + 0.375389 L-Leucine + 0.0165336 dATP + 0.00309647 Putrescine + 0.0792636 L-Histidine + 0.184355 L-Proline + 0.200831 L-Asparagine + 0.00309647 Co2+ + 0.352233 L-Valine + 0.211073 L-Threonine + 0.00309647 Calomide + 0.00309647 10-Formyltetrahydrofolate + 0.00309647 K+ + 0.00309647 Riboflavin + 0.0155083 dGTP + 0.00309647 Mg + 0.00309647 Spermidine + 0.241799 L-Isoleucine + 0.00309647 5-Methyltetrahydrofolate + 0.0155083 dCTP + 0.0165336 TTP + 0.00309647 Siroheme + 0.0250106 Bactoprenyl diphosphate + 0.00309647 Fe2+ + 0.00309647 fe3 + 0.00309647 ACP + 0.00309647 2-Demethylmenaquinone 8 + 0.0250106 core oligosaccharide lipid A + 0.00309647 Menaquinone 8 + 0.010648 phosphatidylethanolamine dioctadecanoyl + 0.010648 Phosphatidylglycerol dioctadecanoyl + 0.00309647 Ubiquinone-8 + 0.0250106 Peptidoglycan polymer (n subunits) + 0.010648 Diisoheptadecanoylphosphatidylethanolamine + 0.010648 Dianteisoheptadecanoylphosphatidylethanolamine + 0.010648 Diisoheptadecanoylphosphatidylglycerol + 0.010648 Dianteisoheptadecanoylphosphatidylglycerol + 0.010648 Stearoylcardiolipin (B. subtilis) + 0.010648 Isoheptadecanoylcardiolipin (B. subtilis) + 0.010648 Anteisoheptadecanoylcardiolipin (B. subtilis) + Protein biosynthesis + DNA replication + RNA transcription => 40 ADP + 39.9969 Phosphate + 0.484602 PPi + 40 H+ + 0.00309647 Dimethylbenzimidazole + 0.00309647 Cobinamide + Biomass + 0.00309647 apo-ACP + 0.0250106 Peptidoglycan polymer (n-1 subunits) | cytosol | - | - | -
Peptidoglycan subunit synthesis | Undecaprenyl-diphospho-N-acetylmuramoyl--N-acetylglucosamine-L-ala-D-glu-meso-2-6-diaminopimeloyl-D-ala-D-ala + Peptidoglycan polymer (n-1 subunits) <=> Bactoprenyl diphosphate + Peptidoglycan polymer (n subunits) | cytosol | - | CPHA266_RS01545 | -
anteisoheptadecanoyl-CDPdiacylglycerol:sn-glycerol-3-phosphate 3-phosphatidyltransferase | Glycerol-3-phosphate + CDP-1,2-dianteisoheptadecanoylglycerol <=> CMP + Dianteisoheptadecanoylphosphatidylglycerophosphate | cytosol | 2.7.8.5 | CPHA266_RS02815 and CPHA266_RS03485 | -
anteisoheptadecanoyl-Phosphatidylglycerophosphate phosphohydrolase | H2O + Dianteisoheptadecanoylphosphatidylglycerophosphate => Phosphate + H+ + Dianteisoheptadecanoylphosphatidylglycerol | cytosol | 3.1.3.27 | CPHA266_RS03490 or CPHA266_RS03600 | -
anteisoheptadecanoyl-cardiolipin synthase | 2 Dianteisoheptadecanoylphosphatidylglycerol => Glycerol + Anteisoheptadecanoylcardiolipin (B. subtilis) | cytosol | - | - | -
anteisoheptadecanoyl-glycerol-3-phosphate O-acyltransferase | Glycerol-3-phosphate + fa12coa => CoA + 1-anteisoheptadecanoyl-sn-glycerol 3-phosphate | cytosol | 2.3.1.15 | CPHA266_RS12895 and CPHA266_RS13370 | -
12-methyl-tetra-decanoyl-ACP:[acyl-carrier-protein] transferase | CoA + 2 H+ + 12-methyl-tetra-decanoyl-ACP <=> fa4coa + ACP | cytosol | 2.3.1.0 | CPHA266_RS12905 | -
anteisopentadecanoyl-glycerol-3-phosphate O-acyltransferase | Glycerol-3-phosphate + fa4coa => CoA + 1-anteisopentadecanoyl-sn-glycerol 3-phosphate | cytosol | 2.3.1.15 | CPHA266_RS12895 and CPHA266_RS13370 | -
anteisopentadecanoyl-1-acylglycerol-3-phosphate O-acyltransferase | fa4coa + 1-anteisopentadecanoyl-sn-glycerol 3-phosphate => CoA + H+ + 1,2-dianteisopentadecanoyl-sn-glycerol 3-phosphate | cytosol | 2.3.1.51 | CPHA266_RS13205 and CPHA266_RS05365 | -
anteisopentadecanoyl-phosphatidate cytidylyltransferase | CTP + 1,2-dianteisopentadecanoyl-sn-glycerol 3-phosphate <=> PPi + H+ + CDP-1,2-dianteisopentadecanoylglycerol | cytosol | 2.7.7.41 | CPHA266_RS01865 | -
anteisopentadecanoyl-CDPdiacylglycerol-serine O-phosphatidyltransferase | L-Serine + CDP-1,2-dianteisopentadecanoylglycerol => CMP + 2 H+ + Dianteisopentadecanoylphosphatidylserine | cytosol | 2.7.8.8 | CPHA266_RS08590 | -
anteisopentadecanoyl-phosphatidylserine decarboxylase | 2 H+ + Dianteisopentadecanoylphosphatidylserine <=> CO2 + Dianteisopentadecanoylphosphatidylethanolamine | cytosol | 4.1.1.65 | CPHA266_RS03005 | -
anteisopentadecanoyl-CDPdiacylglycerol:sn-glycerol-3-phosphate 3-phosphatidyltransferase | Glycerol-3-phosphate + CDP-1,2-dianteisopentadecanoylglycerol <=> CMP + Dianteisopentadecanoylphosphatidylglycerophosphate | cytosol | 2.7.8.5 | CPHA266_RS02815 and CPHA266_RS03485 | -
anteisopentadecanoyl-Phosphatidylglycerophosphate phosphohydrolase | H2O + Dianteisopentadecanoylphosphatidylglycerophosphate => Phosphate + H+ + Dianteisopentadecanoylphosphatidylglycerol | cytosol | 3.1.3.27 | CPHA266_RS03490 or CPHA266_RS03600 | -
12-methyl-tridecanoyl-ACP:[acyl-carrier-protein] transferase | CoA + 2 H+ + 12-methyl-tridecanoyl-ACP <=> fa1coa + ACP | cytosol | 2.3.1.0 | CPHA266_RS12905 | -
isotetradecanoyl-1-acylglycerol-3-phosphate O-acyltransferase | fa1coa + 1-isotetradecanoyl-sn-glycerol 3-phosphate => CoA + H+ + 1,2-diisotetradecanoyl-sn-glycerol 3-phosphate | cytosol | 2.3.1.51 | CPHA266_RS13205 and CPHA266_RS05365 | -
isotetradecanoyl-phosphatidate cytidylyltransferase | CTP + 1,2-diisotetradecanoyl-sn-glycerol 3-phosphate <=> PPi + H+ + CDP-1,2-diisotetradecanoylglycerol | cytosol | 2.7.7.41 | CPHA266_RS01865 | -
isotetradecanoyl-CDPdiacylglycerol-serine O-phosphatidyltransferase | L-Serine + CDP-1,2-diisotetradecanoylglycerol => CMP + 2 H+ + Diisotetradecanoylphosphatidylserine | cytosol | 2.7.8.8 | CPHA266_RS08590 | -
isotetradecanoyl-phosphatidylserine decarboxylase | 2 H+ + Diisotetradecanoylphosphatidylserine <=> CO2 + Diisotetradecanoylphosphatidylethanolamine | cytosol | 4.1.1.65 | CPHA266_RS03005 | -
isotetradecanoyl-CDPdiacylglycerol:sn-glycerol-3-phosphate 3-phosphatidyltransferase | Glycerol-3-phosphate + CDP-1,2-diisotetradecanoylglycerol <=> CMP + Diisotetradecanoylphosphatidylglycerophosphate | cytosol | 2.7.8.5 | CPHA266_RS02815 and CPHA266_RS03485 | -
isotetradecanoyl-Phosphatidylglycerophosphate phosphohydrolase | H2O + Diisotetradecanoylphosphatidylglycerophosphate => Phosphate + H+ + Diisotetradecanoylphosphatidylglycerol | cytosol | 3.1.3.27 | CPHA266_RS03490 or CPHA266_RS03600 | -
isotetradecanoyl-glycerol-3-phosphate O-acyltransferase | Glycerol-3-phosphate + fa1coa => CoA + 1-isotetradecanoyl-sn-glycerol 3-phosphate | cytosol | 2.3.1.15 | CPHA266_RS12895 and CPHA266_RS13370 | -
15-methyl-hexa-decanoyl-ACP:[acyl-carrier-protein] transferase | CoA + 2 H+ + 15-methyl-hexa-decanoyl-ACP <=> fa11coa + ACP | cytosol | 2.3.1.0 | CPHA266_RS12905 | -
isoheptadecanoyl-glycerol-3-phosphate O-acyltransferase | Glycerol-3-phosphate + fa11coa => CoA + 1-isoheptadecanoyl-sn-glycerol 3-phosphate | cytosol | 2.3.1.15 | CPHA266_RS12895 and CPHA266_RS13370 | -
isoheptadecanoyl-1-acylglycerol-3-phosphate O-acyltransferase | fa11coa + 1-isoheptadecanoyl-sn-glycerol 3-phosphate => CoA + H+ + 1,2-diisoheptadecanoyl-sn-glycerol 3-phosphate | cytosol | 2.3.1.51 | CPHA266_RS13205 and CPHA266_RS05365 | -
isoheptadecanoyl-phosphatidate cytidylyltransferase | CTP + 1,2-diisoheptadecanoyl-sn-glycerol 3-phosphate <=> PPi + H+ + CDP-1,2-diisoheptadecanoylglycerol | cytosol | 2.7.7.41 | CPHA266_RS01865 | -
isoheptadecanoyl-CDPdiacylglycerol-serine O-phosphatidyltransferase | L-Serine + CDP-1,2-diisoheptadecanoylglycerol => CMP + 2 H+ + Diisoheptadecanoylphosphatidylserine | cytosol | 2.7.8.8 | CPHA266_RS08590 | -
isoheptadecanoyl-phosphatidylserine decarboxylase | 2 H+ + Diisoheptadecanoylphosphatidylserine <=> CO2 + Diisoheptadecanoylphosphatidylethanolamine | cytosol | 4.1.1.65 | CPHA266_RS03005 | -
isoheptadecanoyl-CDPdiacylglycerol:sn-glycerol-3-phosphate 3-phosphatidyltransferase | Glycerol-3-phosphate + CDP-1,2-diisoheptadecanoylglycerol <=> CMP + Diisoheptadecanoylphosphatidylglycerophosphate | cytosol | 2.7.8.5 | CPHA266_RS02815 and CPHA266_RS03485 | -
isoheptadecanoyl-Phosphatidylglycerophosphate phosphohydrolase | H2O + Diisoheptadecanoylphosphatidylglycerophosphate => Phosphate + H+ + Diisoheptadecanoylphosphatidylglycerol | cytosol | 3.1.3.27 | CPHA266_RS03490 or CPHA266_RS03600 | -
isoheptadecanoyl-cardiolipin synthase | 2 Diisoheptadecanoylphosphatidylglycerol => Glycerol + Isoheptadecanoylcardiolipin (B. subtilis) | cytosol | - | - | -
3-methylbutanoyl-CoA:[acyl-carrier-protein] transferase | Isovaleryl-CoA + ACP <=> CoA + H+ + isovaleryl-ACP | cytosol | 2.3.1.0 | CPHA266_RS12905 | -
3-methylbutanoyl-ACP:malonyl-[acyl-carrier-protein] C-acyltransferase (decarboxylating) | Malonyl-acyl-carrierprotein- + isovaleryl-ACP => CO2 + ACP + 5-methyl-3-oxo-hexanoyl-ACP | cytosol | 2.3.1.0 | CPHA266_RS12900 and CPHA266_RS05700 and CPHA266_RS12920 | -
5-methyl-3-oxo-hexanoyl-ACP:NADP+ oxidoreductase | NADPH + H+ + 5-methyl-3-oxo-hexanoyl-ACP <=> NADP + 5-methyl-3-hydroxy-hexanoyl-ACP | cytosol | 1.1.1.0 | CPHA266_RS02265 and CPHA266_RS12910 and CPHA266_RS12255 and CPHA266_RS05695 | -
5-methyl-3-hydroxy-hexanoyl-ACP hydro-lyase | 5-methyl-3-hydroxy-hexanoyl-ACP => H2O + 5-methyl-trans-hex-2-enoyl-ACP | cytosol | 4.2.1.0 | - | -
5-methyl-trans-hex-2-enoyl-ACP:NADP+ oxidoreductase (A-specific) | NADPH + H+ + 5-methyl-trans-hex-2-enoyl-ACP => NADP + 5-methyl-hexanoyl-ACP | cytosol | 1.3.1.0 | CPHA266_RS05690 | -
5-methyl-hexanoyl-ACP:malonyl-[acyl-carrier-protein] C-acyltransferase (decarboxylating) | Malonyl-acyl-carrierprotein- + 5-methyl-hexanoyl-ACP => CO2 + ACP + 7-methyl-3-oxo-octanoyl-ACP | cytosol | 2.3.1.0 | CPHA266_RS12900 and CPHA266_RS05700 and CPHA266_RS12920 | -
7-methyl-3-oxo-octanoyl-ACP:NADP+ oxidoreductase | NADPH + H+ + 7-methyl-3-oxo-octanoyl-ACP <=> NADP + 7-methyl-3-hydroxy-octanoyl-ACP | cytosol | 1.1.1.0 | CPHA266_RS12910 and CPHA266_RS02265 and CPHA266_RS12255 and CPHA266_RS05695 | -
7-methyl-3-hydroxy-octanoyl-ACP hydro-lyase | 7-methyl-3-hydroxy-octanoyl-ACP => H2O + 7-methyl-trans-oct-2-enoyl-ACP | cytosol | 4.2.1.0 | - | -
7-methyl-trans-oct-2-enoyl-ACP:NAD+ oxidoreductase (A-specific) | NADH + H+ + 7-methyl-trans-oct-2-enoyl-ACP => NAD + 7-methyl-octanoyl-ACP | cytosol | 1.3.1.0 | CPHA266_RS03535 | -
7-methyl-octanoyl-ACP:malonyl-[acyl-carrier-protein] C-acyltransferase (decarboxylating) | Malonyl-acyl-carrierprotein- + 7-methyl-octanoyl-ACP => CO2 + ACP + 9-methyl-3-oxo-decanoyl-ACP | cytosol | 2.3.1.0 | CPHA266_RS12900 and CPHA266_RS05700 and CPHA266_RS12920 | -
9-methyl-3-oxo-decanoyl-ACP:NADP+ oxidoreductase | NADPH + H+ + 9-methyl-3-oxo-decanoyl-ACP <=> NADP + 9-methyl-3-hydroxy-decanoyl-ACP | cytosol | 1.1.1.0 | CPHA266_RS02265 and CPHA266_RS12910 and CPHA266_RS12255 and CPHA266_RS05695 | -
9-methyl-3-hydroxy-decanoyl-ACP hydro-lyase | 9-methyl-3-hydroxy-decanoyl-ACP => H2O + 9-methyl-trans-dec-2-enoyl-ACP | cytosol | 4.2.1.0 | - | -
9-methyl-trans-dec-2-enoyl-ACP:NAD+ oxidoreductase (A-specific) | NADH + H+ + 9-methyl-trans-dec-2-enoyl-ACP => NAD + 9-methyl-decanoyl-ACP | cytosol | 1.3.1.0 | CPHA266_RS03535 | -
9-methyl-decanoyl-ACP:malonyl-[acyl-carrier-protein] C-acyltransferase (decarboxylating) | Malonyl-acyl-carrierprotein- + 9-methyl-decanoyl-ACP => CO2 + ACP + 11-methyl-3-oxo-dodecanoyl-ACP | cytosol | 2.3.1.0 | CPHA266_RS12900 and CPHA266_RS05700 and CPHA266_RS12920 | -
11-methyl-3-oxo-dodecanoyl-ACP:NADP+ oxidoreductase | NADPH + H+ + 11-methyl-3-oxo-dodecanoyl-ACP <=> NADP + 11-methyl-3-hydroxy-dodecanoyl-ACP | cytosol | 1.1.1.0 | CPHA266_RS12910 and CPHA266_RS02265 and CPHA266_RS12255 and CPHA266_RS05695 | -
11-methyl-3-hydroxy-dodecanoyl-ACP hydro-lyase | 11-methyl-3-hydroxy-dodecanoyl-ACP => H2O + 11-methyl-trans-dodec-2-enoyl-ACP | cytosol | 4.2.1.0 | - | -
11-methyl-trans-dodec-2-enoyl-ACP:NAD+ oxidoreductase (A-specific) | NADH + H+ + 11-methyl-trans-dodec-2-enoyl-ACP => NAD + 11-methyl-dodecanoyl-ACP | cytosol | 1.3.1.0 | CPHA266_RS03535 | -
11-methyl-dodecanoyl-ACP:malonyl-[acyl-carrier-protein] C-acyltransferase (decarboxylating) | Malonyl-acyl-carrierprotein- + 11-methyl-dodecanoyl-ACP => CO2 + ACP + 13-methyl-3-oxo-tetra-decanoyl-ACP | cytosol | 2.3.1.0 | CPHA266_RS12900 and CPHA266_RS05700 and CPHA266_RS12920 | -
13-methyl-3-oxo-tetra-decanoyl-ACP:NADP+ oxidoreductase | NADPH + H+ + 13-methyl-3-oxo-tetra-decanoyl-ACP <=> NADP + 13-methyl-3-hydroxy-tetra-decanoyl-ACP | cytosol | 1.1.1.0 | CPHA266_RS02265 and CPHA266_RS12910 and CPHA266_RS12255 and CPHA266_RS05695 | -
13-methyl-3-hydroxy-tetra-decanoyl-ACP hydro-lyase | 13-methyl-3-hydroxy-tetra-decanoyl-ACP => H2O + 13-methyl-trans-tetra-dec-2-enoyl-ACP | cytosol | 4.2.1.0 | - | -
13-methyl-trans-tetra-dec-2-enoyl-ACP:NAD+ oxidoreductase (A-specific) | NADH + H+ + 13-methyl-trans-tetra-dec-2-enoyl-ACP => NAD + 13-methyl-tetra-decanoyl-ACP | cytosol | 1.3.1.0 | CPHA266_RS03535 | -
13-methyl-tetra-decanoyl-ACP:malonyl-[acyl-carrier-protein] C-acyltransferase (decarboxylating) | Malonyl-acyl-carrierprotein- + 13-methyl-tetra-decanoyl-ACP => CO2 + ACP + 15-methyl-3-oxo-hexa-decanoyl-ACP | cytosol | 2.3.1.0 | CPHA266_RS12900 and CPHA266_RS05700 and CPHA266_RS12920 | -
15-methyl-3-oxo-hexa-decanoyl-ACP:NADP+ oxidoreductase | NADPH + H+ + 15-methyl-3-oxo-hexa-decanoyl-ACP <=> NADP + 15-methyl-3-hydroxy-hexa-decanoyl-ACP | cytosol | 1.1.1.0 | CPHA266_RS02265 and CPHA266_RS12910 and CPHA266_RS12255 and CPHA266_RS05695 | -
15-methyl-3-hydroxy-hexa-decanoyl-ACP hydro-lyase | 15-methyl-3-hydroxy-hexa-decanoyl-ACP => H2O + 15-methyl-trans-hexa-dec-2-enoyl-ACP | cytosol | 4.2.1.0 | - | -
15-methyl-trans-hexa-dec-2-enoyl-ACP:NADP+ oxidoreductase (A-specific) | NADPH + H+ + 15-methyl-trans-hexa-dec-2-enoyl-ACP => NADP + 15-methyl-hexa-decanoyl-ACP | cytosol | 1.3.1.0 | CPHA266_RS05690 | -
15-methyl-trans-hexa-dec-2-enoyl-ACP:NAD+ oxidoreductase (A-specific) | NADH + H+ + 15-methyl-trans-hexa-dec-2-enoyl-ACP => NAD + 15-methyl-hexa-decanoyl-ACP | cytosol | 1.3.1.0 | CPHA266_RS03535 | -
13-methyl-trans-tetra-dec-2-enoyl-ACP:NADP+ oxidoreductase (A-specific) | NADPH + H+ + 13-methyl-trans-tetra-dec-2-enoyl-ACP => NADP + 13-methyl-tetra-decanoyl-ACP | cytosol | 1.3.1.0 | CPHA266_RS05690 | -
11-methyl-trans-dodec-2-enoyl-ACP:NADP+ oxidoreductase (A-specific) | NADPH + H+ + 11-methyl-trans-dodec-2-enoyl-ACP => NADP + 11-methyl-dodecanoyl-ACP | cytosol | 1.3.1.0 | CPHA266_RS05690 | -
9-methyl-trans-dec-2-enoyl-ACP:NADP+ oxidoreductase (A-specific) | NADPH + H+ + 9-methyl-trans-dec-2-enoyl-ACP => NADP + 9-methyl-decanoyl-ACP | cytosol | 1.3.1.0 | CPHA266_RS05690 | -
7-methyl-trans-oct-2-enoyl-ACP:NADP+ oxidoreductase (A-specific) | NADPH + H+ + 7-methyl-trans-oct-2-enoyl-ACP => NADP + 7-methyl-octanoyl-ACP | cytosol | 1.3.1.0 | CPHA266_RS05690 | -
5-methyl-trans-hex-2-enoyl-ACP:NAD+ oxidoreductase (A-specific) | NADH + H+ + 5-methyl-trans-hex-2-enoyl-ACP => NAD + 5-methyl-hexanoyl-ACP | cytosol | 1.3.1.0 | CPHA266_RS03535 | -
4-methyl-3-oxo-pentanoyl-ACP:NADP+ oxidoreductase | NADPH + H+ + 4-methyl-3-oxo-pentanoyl-ACP <=> NADP + 4-methyl-3-hydroxy-pentanoyl-ACP | cytosol | 1.1.1.0 | CPHA266_RS02265 and CPHA266_RS12910 and CPHA266_RS12255 and CPHA266_RS05695 | -
4-methyl-3-oxo-hexanoyl-ACP:NADP+ oxidoreductase | NADPH + H+ + 4-methyl-3-oxo-hexanoyl-ACP <=> NADP + 4-methyl-3-hydroxy-hexanoyl-ACP | cytosol | 1.1.1.0 | CPHA266_RS02265 and CPHA266_RS12910 and CPHA266_RS12255 and CPHA266_RS05695 | -
4-methyl-3-hydroxy-hexanoyl-ACP hydro-lyase | 4-methyl-3-hydroxy-hexanoyl-ACP => H2O + 4-methyl-trans-hex-2-enoyl-ACP | cytosol | 4.2.1.0 | - | -
4-methyl-trans-hex-2-enoyl-ACP:NADP+ oxidoreductase (A-specific) | NADPH + H+ + 4-methyl-trans-hex-2-enoyl-ACP => NADP + 4-methyl-hexanoyl-ACP | cytosol | 1.3.1.0 | CPHA266_RS05690 | -
4-methyl-hexanoyl-ACP:malonyl-[acyl-carrier-protein] C-acyltransferase (decarboxylating) | Malonyl-acyl-carrierprotein- + 4-methyl-hexanoyl-ACP => CO2 + ACP + 6-methyl-3-oxo-octanoyl-ACP | cytosol | 2.3.1.0 | CPHA266_RS12900 and CPHA266_RS05700 and CPHA266_RS12920 | -